Cardiolipin Biosynthesis CL(10:0/17:0/i-22:0/a-25:0) (SMP0178585)

Organism: Homo sapiens
Category: Metabolite Pathway / Metabolic

Reactions among these elements
1. Dihydroxyacetone phosphate + NADH => Glycerol 3-phosphate + NAD; catalysed by Glycerol-3-phosphate dehydrogenase [NAD(+)], cytoplasmic (GPD1)
2. Decanoyl-CoA + Glycerol 3-phosphate => Coenzyme A + LysoPA(10:0/0:0); catalysed by Glycerol-3-phosphate acyltransferase (GPAM), glycerol-3-phosphate acyltransferase
3. LysoPA(10:0/0:0) + Heptadecanoyl-CoA => Coenzyme A + PA(10:0/17:0); catalysed by 1-Acyl-sn-glycerol-3-phosphate acyltransferase epsilon

Proteins
Glycerol-3-phosphate dehydrogenase [NAD(+)], cytoplasmic (GPD1, P21695); 1-Acyl-sn-glycerol-3-phosphate acyltransferase epsilon (AGPAT5, Q9NUQ2); Phosphatidate cytidylyltransferase 2 (CDS2, O95674); CDP-diacylglycerol--glycerol-3-phosphate 3-phosphatidyltransferase, mitochondrial (PGS1, Q32NB8); Phosphatidylglycerophosphatase and protein-tyrosine phosphatase 1 (PTPMT1, Q8WUK0); Cardiolipin synthase (CRLS1, Q9UJA2); Glycerol-3-phosphate acyltransferase

Genes in the diagram
GPAM

Metabolites
CDP-DG(i-22:0/a-25:0); Coenzyme A; Cytidine monophosphate; Cytidine triphosphate; Decanoyl-CoA; Dihydroxyacetone phosphate; Glycerol 3-phosphate; Heptadecanoyl-CoA; Hydrogen Ion; LysoPA(10:0/0:0); NAD; NADH; PA(10:0/17:0); PG(16:0/16:0); Phosphate; Pyrophosphate; Water

Description
Cardiolipin (CL) is an important component of the inner mitochondrial membrane where it constitutes about 20% of the total lipid composition. It is essential for the optimal function of numerous enzymes that are involved in mitochondrial energy metabolism (Wikipedia). Cardiolipin biosynthesis occurs mainly in the mitochondria, but there also exists an alternative synthesis route for CDP-diacylglycerol that takes place in the endoplasmic reticulum. This second route may supplement this pathway. All membrane-localized enzymes are coloured dark green in the image. First, dihydroxyacetone phosphate (or glycerone phosphate) from glycolysis is used by the cytosolic enzyme glycerol-3-phosphate dehydrogenase [NAD(+)] to synthesize sn-glycerol 3-phosphate. Second, the mitochondrial outer membrane enzyme glycerol-3-phosphate acyltransferase esterifies an acyl-group to the sn-1 position of sn-glycerol 3-phosphate to form 1-acyl-sn-glycerol 3-phosphate (lysophosphatidic acid or LPA). Third, the enzyme 1-acyl-sn-glycerol-3-phosphate acyltransferase converts LPA into phosphatidic acid (PA or 1,2-diacyl-sn-glycerol 3-phosphate) by esterifying an acyl-group to the sn-2 position of the glycerol backbone. PA is then transferred to the inner mitochondrial membrane to continue cardiolipin synthesis. Fourth, magnesium-dependent phosphatidate cytidylyltransferase catalyzes the conversion of PA into CDP-diacylglycerol. Fifth, CDP-diacylglycerol--glycerol-3-phosphate 3-phosphatidyltransferase synthesizes phosphatidylglycerophosphate (PGP). Sixth, phosphatidylglycerophosphatase and protein-tyrosine phosphatase dephosphorylates PGP to form phosphatidylglycerol (PG). Last, cardiolipin synthase catalyzes the synthesis of cardiolipin by transferring a phosphatidyl group from a second CDP-diacylglycerol to PG. It requires a divalent metal cation cofactor.

References
PMID 16678169, PMID 21173190, PMID 22409430, PMID 18238778, PMID 16460752, PMID 24549054, PMID 7772607, PMID 14702039, PMID 17974005